Pathway: Oxidative phosphorylation - Prochlorococcus marinus AS9601
KEGG pathway pmb00190
Organism: Prochlorococcus marinus AS9601 (Prokaryotes > Bacteria > Cyanobacteriota > Prochlorococcus)
Projected from a reference pathway through KEGG orthologs, so not all of it need apply to this organism.
Class: Metabolism > Energy metabolism

## Reactions
- Succinate + Quinone => Fumarate + Hydroquinone. Quinone + Succinate <=> Hydroquinone + Fumarate (R02164, EC 1.3.5.1). Catalysed by succinate dehydrogenase flavoprotein subunit: sdhA (A9601_12591).
- Ubiquinone + NADH + H+ => Ubiquinol + NAD+. Ubiquinone + NADH + H+ + 4 H+ <=> Ubiquinol + NAD+ + 4 H+ (R11945, EC 7.1.1.2). Catalysed by NAD(P)H-quinone oxidoreductase subunit 1: ndhA (A9601_01781); NAD(P)H-quinone oxidoreductase subunit 2: ndhB (A9601_04901); NAD(P)H-quinone oxidoreductase subunit 3: ndhC (A9601_03171); NAD(P)H-quinone oxidoreductase subunit 4: A9601_06501, A9601_01671; NAD(P)H-quinone oxidoreductase subunit 4L: ndhE (A9601_01751); NAD(P)H-quinone oxidoreductase subunit 5: ndhF (A9601_01661); NAD(P)H-quinone oxidoreductase subunit 6: ndhG (A9601_01761); NAD(P)H-quinone oxidoreductase subunit H: ndhH (A9601_01901); NAD(P)H-quinone oxidoreductase subunit I: ndhI (A9601_01771); NAD(P)H-quinone oxidoreductase subunit J: ndhJ (A9601_03151); NAD(P)H-quinone oxidoreductase subunit K: ndhK (A9601_03161); NAD(P)H-quinone oxidoreductase subunit L: A9601_06261; NAD(P)H-quinone oxidoreductase subunit M: A9601_01621; NAD(P)H-quinone oxidoreductase subunit N: A9601_17661.

## Other genes on the map
- cyoE (A9601_05031): putative protoheme IX farnesyltransferase [K02257; EC 2.5.1.141]
- ctaE (A9601_04991): Cytochrome c oxidase, subunit III [K02276; EC 7.1.1.9]
- cyoB (A9601_05001): Cytochrome c oxidase, subunit I [K02274; EC 7.1.1.9]
- ctaC (A9601_05011): putative cytochrome c oxidase, subunit 2 [K02275; EC 7.1.1.9]
- ctaA (A9601_05021): Uncharacterized protein required for cytochrome oxidase assembly [K02259; EC 1.17.99.9]
- atpA (A9601_16531): ATP synthase F1, alpha subunit [K02111; EC 7.1.2.2, 7.2.2.1]
- atpD (A9601_16401): ATP synthase F1, beta subunit [K02112; EC 7.1.2.2, 7.2.2.1]
- A9601_16521: ATP synthase gamma subunit [K02115]
- atpH (A9601_16541): ATP synthase, delta (OSCP) subunit [K02113]
- atpC (A9601_16411): ATP synthase, Epsilon subunit [K02114]
- atpB (A9601_16581): ATP synthase A subunit [K02108]
- A9601_16551: ATP synthase B/B' CF(0) [K02109]
- A9601_16561: ATP synthase B/B' CF(0) [K02109]
- atpE (A9601_16571): ATP synthase subunit c [K02110]
- A9601_05511: putative inorganic pyrophosphatase [K01507; EC 3.6.1.1]
- A9601_05681: Inorganic pyrophosphatase [K01507; EC 3.6.1.1]
- ppk (A9601_19061): putative Polyphosphate kinase [K00937; EC 2.7.4.1]

## Modules complete in this genome
- NAD(P)H:quinone oxidoreductase, chloroplasts and cyanobacteria (M00145)
- Cytochrome c oxidase, prokaryotes (M00155)
- F-type ATPase, prokaryotes and chloroplasts (M00157)
